Fatty acid elongation in Echinicola vietnamensis (strain DSM 17526 / LMG 23754 / KMM 6221)
Subsystem of Path2Models BMID000000142175, a genome-scale metabolic model of Echinicola vietnamensis (strain DSM 17526 / LMG 23754 / KMM 6221). It holds 8 reactions and 4 genes.
The model assigns no subsystems; reactions are grouped by the KEGG pathway of their KEGG reaction, so a group may be only a fragment of its pathway. Arrows are two-way because the pipeline did not curate directions.

- CoA + 3-oxohexanoyl-CoA <-> acetyl-CoA(4-) + butanoyl-CoA in the intracellular. butanoyl-CoA:acetyl-CoA C-butanoyltransferase (EC 2.3.1.155, 2.3.1.16, 2.3.1.9), encoded by Echvi_3705.
- H(+) + NADH(2-) + 3-oxohexanoyl-CoA <-> (S)-3-hydroxyhexanoyl-CoA + NAD(+) in the intracellular. (S)-hydroxyhexanoyl-CoA:NAD+ oxidoreductase (EC 1.1.1.211, 1.1.1.35), encoded by Echvi_1069.
- H(+) + NADH(2-) + 3-oxooctanoyl-CoA <-> (S)-3-hydroxyoctanoyl-CoA + NAD(+) in the intracellular. (S)-hydroxyoctanoyl-CoA:NAD+ oxidoreductase (EC 1.1.1.211, 1.1.1.35), encoded by Echvi_1069.
- H(+) + NADH(2-) + 3-oxodecanoyl-CoA <-> (S)-3-hydroxydecanoyl-CoA + NAD(+) in the intracellular. (S)-hydroxydecanoyl-CoA:NAD+ oxidoreductase (EC 1.1.1.211, 1.1.1.35), encoded by Echvi_1069.
- H(+) + NADH(2-) + 3-oxolauroyl-CoA <-> (S)-3-hydroxylauroyl-CoA + NAD(+) in the intracellular. (S)-3-hydroxydodecanoyl-CoA:NAD+ oxidoreductase (EC 1.1.1.211, 1.1.1.35), encoded by Echvi_1069.
- H(+) + NADH(2-) + 3-oxotetradecanoyl-CoA <-> (S)-3-hydroxytetradecanoyl-CoA + NAD(+) in the intracellular. (S)-3-Hydroxytetradecanoyl-CoA:NAD+ oxidoreductase (EC 1.1.1.211, 1.1.1.35), encoded by Echvi_1069.
- H(+) + NADH(2-) + 3-oxopalmitoyl-CoA(4-) <-> NAD(+) + (S)-3-hydroxypalmitoyl-CoA in the intracellular. (S)-3-Hydroxyhexadecanoyl-CoA:NAD+ oxidoreductase (EC 1.1.1.211, 1.1.1.35), encoded by Echvi_1069.
- H2O + palmitoyl-CoA <-> H(+) + palmitate + CoA in the intracellular. Palmitoyl-CoA hydrolase (EC 3.1.2.2, 3.1.2.22), encoded by Echvi_1581 or Echvi_2567.

Genes: Echvi_3705, Echvi_1069, Echvi_1581, Echvi_2567